Styrene degradation in Bradyrhizobium japonicum (strain USDA 110)
Subsystem of Path2Models BMID000000140454, a genome-scale metabolic model of Bradyrhizobium japonicum (strain USDA 110). It holds 12 reactions and 43 genes.
The model assigns no subsystems; reactions are grouped by the KEGG pathway of their KEGG reaction, so a group may be only a fragment of its pathway. Arrows are two-way because the pipeline did not curate directions.

1. Homogentisate:oxygen 1,2-oxidoreductase (decyclizing) (MNXR2959_i), EC 1.13.11.5
   H(+) + 4-maleylacetoacetate <=> homogentisate + dioxygen  (intracellular)
   Genes: bll0343 or MetaCyc_GJEJ_345_MONOMER
   KEGG R02519

2. R05404 (MNXR41878_i), EC 1.13.11.2
   H(+) + 2-Hydroxy-6-oxoocta-2,4,7-trienoate <=> dioxygen + 3-Vinylcatechol  (intracellular)
   Genes: bll2967 or blr3819
   KEGG R05404

3. phenylacetonitrile aminohydrolase (MNXR17615_i), EC 3.5.5.1
   2 H2O + phenylacetonitrile <=> NH4(+) + phenylacetate  (intracellular)
   Genes: blr3397
   KEGG R07855

4. 2-phenylacetamide amidohydrolase (MNXR706_i), EC 3.5.1.4
   H(+) + H2O + 2-phenylacetamide <=> H(+) + NH4(+) + phenylacetate  (intracellular)
   Genes: bll0198 or bll0246 or bll2914 or bll3874 or bll5806 or bll6733 or blr0973 or blr7896
   KEGG R02540

5. R05551 (MNXR55043_i), EC 3.5.1.4, 3.5.1.49
   H2O + acrylamide <=> acrylate + NH4(+)  (intracellular)
   Genes: bll0198 or bll0246 or bll2914 or bll3874 or bll5806 or bll6733 or blr0973 or blr7896 or MetaCyc_GJEJ_981_MONOMER or MetaCyc_GJEJ_2938_MONOMER or MetaCyc_GJEJ_3370_MONOMER or MetaCyc_GJEJ_4329_MONOMER or MetaCyc_GJEJ_5017_MONOMER or MetaCyc_GJEJ_6661_MONOMER or MetaCyc_GJEJ_7335_MONOMER or MetaCyc_GJEJ_199_MONOMER or MetaCyc_GJEJ_247_MONOMER or MetaCyc_GJEJ_982_MONOMER or MetaCyc_GJEJ_1050_MONOMER or MetaCyc_GJEJ_1053_MONOMER or MetaCyc_GJEJ_2984_MONOMER or MetaCyc_GJEJ_3898_MONOMER or MetaCyc_GJEJ_5648_MONOMER or MetaCyc_GJEJ_5853_MONOMER or MetaCyc_GJEJ_6784_MONOMER or MetaCyc_GJEJ_7953_MONOMER
   KEGG R05551

6. R05509 (MNXR16161_i), EC 2.8.3.12
   acetate + acryloyl-CoA(4-) <=> acrylate + acetyl-CoA(4-)  (intracellular)
   Genes: bll1293
   KEGG R05509

7. R05508 (MNXR16160_i), EC 2.8.3.1
   (S)-lactate + acetyl-CoA(4-) <=> lactoyl-CoA(4-) + acetate  (intracellular)
   Genes: bll0888
   KEGG R05508

8. Acrylonitrile aminohydrolase (MNXR9964_i), EC 3.5.5.1, 3.5.5.5, 3.5.5.7
   H(+) + 2 H2O + acrylonitrile <=> H(+) + acrylate + NH4(+)  (intracellular)
   Genes: bll6402 or MetaCyc_GJEJ_6449_MONOMER
   KEGG R05358

9. 2-phenylacetamide hydro-lyase (nitrile-forming) (MNXR17614_i), EC 4.2.1.84
   H2O + phenylacetonitrile <=> 2-phenylacetamide  (intracellular)
   Genes: bll4497 or bll4498
   KEGG R07854

10. acrylamide hydro-lyase (MNXR11690_i), EC 4.2.1.66, 4.2.1.84
   H2O + acrylonitrile <=> acrylamide  (intracellular)
   Genes: bll4497 or bll4498 or MetaCyc_GJEJ_4528_MONOMER or MetaCyc_GJEJ_4529_MONOMER
   KEGG R05379

11. 4-Maleylacetoacetate cis-trans-isomerase (MNXR3379_i), EC 5.2.1.2
   4-maleylacetoacetate <=> 4-fumarylacetoacetate(2-)  (intracellular)
   Genes: MetaCyc_GJEJ_109_MONOMER
   KEGG R03181

12. 4-fumarylacetoacetate fumarylhydrolase (MNXR2339_i), EC 3.7.1.2
   H2O + 4-fumarylacetoacetate(2-) <=> H(+) + acetoacetate + fumarate(2-)  (intracellular)
   Genes: bll0342 or bll6422 or MetaCyc_GJEJ_344_MONOMER
   KEGG R01364

Genes: bll0343, MetaCyc_GJEJ_345_MONOMER, bll0342, bll6422, MetaCyc_GJEJ_344_MONOMER, bll0198, bll0246, bll2914, bll3874, bll5806, bll6733, blr0973, blr7896, blr3397, bll4497, bll4498, bll0888, bll1293, MetaCyc_GJEJ_981_MONOMER, MetaCyc_GJEJ_2938_MONOMER, MetaCyc_GJEJ_3370_MONOMER, MetaCyc_GJEJ_4329_MONOMER, MetaCyc_GJEJ_5017_MONOMER, MetaCyc_GJEJ_6661_MONOMER, MetaCyc_GJEJ_7335_MONOMER, MetaCyc_GJEJ_199_MONOMER, MetaCyc_GJEJ_247_MONOMER, MetaCyc_GJEJ_982_MONOMER, MetaCyc_GJEJ_1050_MONOMER, MetaCyc_GJEJ_1053_MONOMER, MetaCyc_GJEJ_2984_MONOMER, MetaCyc_GJEJ_3898_MONOMER, MetaCyc_GJEJ_5648_MONOMER, MetaCyc_GJEJ_5853_MONOMER, MetaCyc_GJEJ_6784_MONOMER, MetaCyc_GJEJ_7953_MONOMER, MetaCyc_GJEJ_4528_MONOMER, MetaCyc_GJEJ_4529_MONOMER, bll6402, MetaCyc_GJEJ_6449_MONOMER, bll2967, blr3819, MetaCyc_GJEJ_109_MONOMER